A KEGG organism pathway
Organism: Dactylosporangium vinaceum NRRL B-16293 (Prokaryotes > Bacteria > Actinomycetota > Dactylosporangium)
Projected from a reference pathway through KEGG orthologs, so not all of it need apply to this organism.

[Reaction sequence 1 (genes listed for only part of it)]
1. Sulfur-carrier protein => Adenylyl-[sulfur-carrier protein]. Reaction R07459. No gene is listed for this step.
2. Adenylyl-[sulfur-carrier protein] => Thiocarboxy-[sulfur-carrier protein]. Reaction R07461. No gene is listed for this step.
3. New starting compound: Glycine => Iminoglycine. Glycine + Oxygen <=> Iminoglycine + Hydrogen peroxide (R07463, EC 1.4.3.19). Catalysed by glycine oxidase: Dmats_10350, thiO (Dmats_38870).
4. 1-Deoxy-D-xylulose 5-phosphate + Iminoglycine + Thiocarboxy-[sulfur-carrier protein] => 2-[(2R,5Z)-2-Carboxy-4-methylthiazol-5(2H)-ylidene]ethyl phosphate. 1-Deoxy-D-xylulose 5-phosphate + Iminoglycine + Thiocarboxy-[sulfur-carrier protein] <=> 2-[(2R,5Z)-2-Carboxy-4-methylthiazol-5(2H)-ylidene]ethyl phosphate + Sulfur-carrier protein + 2 H2O (R10247, EC 2.8.1.10). Catalysed by thiazole synthase: Dmats_38860.
5. 2-[(2R,5Z)-2-Carboxy-4-methylthiazol-5(2H)-ylidene]ethyl phosphate => 2-(2-Carboxy-4-methylthiazol-5-yl)ethyl phosphate. Reaction R09977. No gene is listed for this step.
6. New starting compound: Aminoimidazole ribotide => 4-Amino-2-methyl-5-(phosphooxymethyl)pyrimidine. Aminoimidazole ribotide + S-Adenosyl-L-methionine <=> 4-Amino-2-methyl-5-(phosphooxymethyl)pyrimidine + 5'-Deoxyadenosine + L-Methionine + Formate + CO (R03472, EC 4.1.99.17). Catalysed by phosphomethylpyrimidine synthase: thiC (Dmats_38845).
7. 4-Amino-2-methyl-5-(phosphooxymethyl)pyrimidine => 4-Amino-5-hydroxymethyl-2-methylpyrimidine diphosphate. ATP + 4-Amino-2-methyl-5-(phosphooxymethyl)pyrimidine <=> ADP + 4-Amino-5-hydroxymethyl-2-methylpyrimidine diphosphate (R04509, EC 2.7.4.7). Catalysed by hydroxymethylpyrimidine/phosphomethylpyrimidine kinase: thiD (Dmats_38850), thiD (Dmats_44245).
8. 4-Amino-5-hydroxymethyl-2-methylpyrimidine diphosphate + 2-(2-Carboxy-4-methylthiazol-5-yl)ethyl phosphate => Thiamin monophosphate. 4-Amino-5-hydroxymethyl-2-methylpyrimidine diphosphate + 2-(2-Carboxy-4-methylthiazol-5-yl)ethyl phosphate <=> Thiamin monophosphate + Diphosphate + CO2 (R10712, EC 2.5.1.3). Catalysed by thiamine-phosphate pyrophosphorylase: thiE (Dmats_38875).
9. Thiamin monophosphate => Thiamin diphosphate. ATP + Thiamin monophosphate <=> ADP + Thiamin diphosphate (R00617, EC 2.7.4.16). Catalysed by thiamine-monophosphate kinase: Dmats_07655.

[Reaction sequence 2 (genes listed for only part of it)]
1. 5-(2-Hydroxyethyl)-4-methylthiazole => 4-Methyl-5-(2-phosphooxyethyl)thiazole. Reaction R04448. No gene is listed for this step.
2. New starting compound: 4-Amino-5-hydroxymethyl-2-methylpyrimidine => 4-Amino-2-methyl-5-(phosphooxymethyl)pyrimidine. ATP + 4-Amino-5-hydroxymethyl-2-methylpyrimidine <=> ADP + 4-Amino-2-methyl-5-(phosphooxymethyl)pyrimidine (R03471, EC 2.7.1.49). Catalysed by hydroxymethylpyrimidine/phosphomethylpyrimidine kinase: thiD.
3. 4-Amino-2-methyl-5-(phosphooxymethyl)pyrimidine => 4-Amino-5-hydroxymethyl-2-methylpyrimidine diphosphate. Reaction R04509 (thiD), as in step 7 of reaction sequence 1.
4. 4-Amino-5-hydroxymethyl-2-methylpyrimidine diphosphate + 4-Methyl-5-(2-phosphooxyethyl)thiazole => Thiamin monophosphate. 4-Amino-5-hydroxymethyl-2-methylpyrimidine diphosphate + 4-Methyl-5-(2-phosphooxyethyl)thiazole <=> Diphosphate + Thiamin monophosphate (R03223, EC 2.5.1.3). Catalysed by thiamine-phosphate pyrophosphorylase: thiE.

[Further reactions]
  Thiamin monophosphate => Thiamine. Thiamin monophosphate + H2O <=> Thiamine + Orthophosphate (R02135, EC 3.1.3.100). Catalysed by ribosome biogenesis GTPase / thiamine phosphate phosphatase: rsgA (Dmats_05890), rsgA (Dmats_09600).
  Thiamin diphosphate => Thiamin monophosphate. Thiamin diphosphate + H2O <=> Thiamin monophosphate + Orthophosphate (R00615, EC 3.6.1.-). Catalysed by ribosome biogenesis GTPase / thiamine phosphate phosphatase: rsgA.
  Thiamin diphosphate => Thiamin triphosphate. Thiamin diphosphate + ADP <=> Thiamin triphosphate + AMP (R11319, EC 2.7.4.3). Catalysed by adenylate kinase: Dmats_22600, Dmats_23470, Dmats_44325.
  D-Glyceraldehyde 3-phosphate + Pyruvate => 1-Deoxy-D-xylulose 5-phosphate. Pyruvate + D-Glyceraldehyde 3-phosphate <=> 1-Deoxy-D-xylulose 5-phosphate + CO2 (R05636, EC 2.2.1.7). Catalysed by 1-deoxy-D-xylulose-5-phosphate synthase: dxs (Dmats_08790).
  [Enzyme]-cysteine + L-Cysteine => [Enzyme]-S-sulfanylcysteine. [Enzyme]-cysteine + L-Cysteine <=> [Enzyme]-S-sulfanylcysteine + L-Alanine (R07460, EC 2.8.1.7). Catalysed by cysteine desulfurase: Dmats_07315, Dmats_39385.

The pathway described above: Thiamine metabolism - Dactylosporangium vinaceum NRRL B-16293
KEGG pathway dmat00730
Class: Metabolism > Metabolism of cofactors and vitamins
